Chloroalkane and chloroalkene degradation in Gardnerella vaginalis
Subsystem of 2702.178 (emmamglass/bacterialvaginosis_interactions), a genome-scale metabolic model of Gardnerella vaginalis. It holds 3 reactions and 3 genes.
The model file names no subsystems; reactions are grouped by the subsystem or pathway that their identifiers have in BiGG, VMH, KEGG or MetaCyc, so a group may be only a fragment of its pathway.
Identifiers like cyp:PCC8801_1785 are KEGG genes, often of other species, which seem to stand in for this genome's matching genes.

reaction | equation | compartment | EC | gene rule | PMID
Reduced Ferredoxin:Acetylene Oxidoreductase (Atp-Hydrolysing) | Ethyne + H2O + ATP + H+ + Reducedferredoxin <=> Ethylene + ADP + Phosphate + Oxidizedferredoxin | cytosol | 1.18.6.1 | cyp:PCC8801_1785 | -
cis-3-Chloro-2-propene-1-ol:NAD+ oxidoreductase | cis-3-Chloro-2-propene-1-ol + NAD <=> cis-3-Chloroallyl aldehyde + NADH + H+ | cytosol | 1.1.1.1 | gvg:HMPREF0421_20841 or gvh:HMPREF9231_0240 | -
rxn04782 | H+ + 3-Oxopropanoate <=> CO2 + Acetaldehyde | cytosol | 4.1.1.- | - | -